output_orthofinder_from_LF82 (PaulineGHG/aucomana): genome-scale metabolic model of an organism or community that the file does not name
File output_orthofinder_from_LF82.sbml in the GitHub repository PaulineGHG/aucomana.

The model has 1220 reactions, 1519 metabolites and 961 genes. Metabolites by compartment: cytosol 1486, extracellular 33.

Subsystems (reactions, genes):
- Reactions with no subsystem: 399, 385
- tRNA charging: 21, 24
- mixed acid fermentation: 15, 30
- palmitate biosynthesis II (type II fatty acid synthase): 15, 3
- heterolactic fermentation: 13, 16
- Bifidobacterium shunt: 12, 18
- glycolysis I (from glucose 6-phosphate): 12, 15
- mycolate biosynthesis: 12, 4
- Calvin-Benson-Bassham cycle: 11, 12
- glycolysis III (from glucose): 11, 13
- glycolysis II (from fructose 6-phosphate): 11, 14
- gluconeogenesis I: 11, 13
- superpathway of pyrimidine deoxyribonucleotides de novo biosynthesis (E. coli): 11, 10
- formaldehyde assimilation III (dihydroxyacetone cycle): 10, 14
- TCA cycle I (prokaryotic): 10, 12
- purine nucleobases degradation II (anaerobic): 10, 12
- Rubisco shunt: 9, 12
- gluconeogenesis III: 9, 11
- gluconeogenesis II (Methanobacterium thermoautotrophicum): 9, 10
- reductive TCA cycle I: 9, 14
- streptorubin B biosynthesis: 9, 2
- TCA cycle II (plants and fungi): 8, 10
- TCA cycle III (animals): 8, 13
- glycolysis IV (plant cytosol): 8, 11
- L-arginine biosynthesis II (acetyl cycle): 8, 9
- L-arginine biosynthesis III (via N-acetyl-L-citrulline): 8, 9
- partial TCA cycle (obligate autotrophs): 8, 10
- TCA cycle V (2-oxoglutarate synthase): 8, 10
- TCA cycle IV (2-oxoglutarate decarboxylase): 8, 10
- methylaspartate cycle: 8, 10
- L-lysine biosynthesis I: 8, 10
- pyrimidine deoxyribonucleotides de novo biosynthesis I: 8, 8
- enterobactin biosynthesis: 8, 4
- formaldehyde assimilation II (assimilatory RuMP Cycle): 7, 10
- methylerythritol phosphate pathway II: 7, 6
- glycolysis V (Pyrococcus): 7, 8
- superpathway of glucose and xylose degradation: 7, 10
- Entner-Doudoroff pathway I: 7, 9
- ethylene biosynthesis V (engineered): 7, 7
- tRNA processing: 7, 4
- peptidoglycan recycling I: 7, 7
- (S)-lactate fermentation to propanoate, acetate and hydrogen: 7, 20
- TCA cycle VII (acetate-producers): 7, 9
- TCA cycle VI (Helicobacter): 7, 12
- pyrimidine deoxyribonucleotides de novo biosynthesis III: 7, 7
- pyrimidine deoxyribonucleotides de novo biosynthesis II: 7, 6
- pyridoxal 5'-phosphate biosynthesis I: 7, 7
- adenosine nucleotides degradation I: 7, 7
- methylerythritol phosphate pathway I: 6, 5
- TCA cycle VIII (Chlamydia): 6, 8
- formaldehyde assimilation I (serine pathway): 6, 7
- glycerol degradation to butanol: 6, 8
- UDP-N-acetylmuramoyl-pentapeptide biosynthesis II (lysine-containing): 6, 7
- reductive TCA cycle II: 6, 11
- glyoxylate cycle: 6, 7
- purine ribonucleosides degradation: 6, 3
- L-arginine biosynthesis IV (archaebacteria): 6, 7
- L-lysine biosynthesis II: 6, 8
- L-lysine biosynthesis VI: 6, 8
- UMP biosynthesis II: 6, 16
- UDP-N-acetylmuramoyl-pentapeptide biosynthesis I (meso-diaminopimelate containing): 6, 7
- starch biosynthesis: 6, 5
- tetrapyrrole biosynthesis I (from glutamate): 6, 6
- NAD de novo biosynthesis I (from aspartate): 6, 5
- pyridine nucleotide cycling (plants): 6, 7
- NAD salvage pathway I (PNC VI cycle): 6, 5
- colanic acid (Escherichia coli K12) biosynthesis: 6, 6
- Ac/N-end rule pathway: 6, 1
- folate transformations I: 5, 5
- pentose phosphate pathway (non-oxidative branch) II: 5, 6
- pentose phosphate pathway (non-oxidative branch): 5, 7
- L-leucine biosynthesis: 5, 5
- 2-methylcitrate cycle I: 5, 5
- ubiquinol-8 biosynthesis (prokaryotic): 5, 5
- chorismate biosynthesis from 3-dehydroquinate: 5, 7
- Entner-Doudoroff pathway III (semi-phosphorylative): 5, 6
- superpathway of fermentation (Chlamydomonas reinhardtii): 5, 8
- oleate beta-oxidation: 5, 5
- L-ornithine biosynthesis I: 5, 5
- L-glutamine biosynthesis III: 5, 5
- adenosine nucleotides degradation II: 5, 7
- superpathway of 5-aminoimidazole ribonucleotide biosynthesis: 5, 5
- 5-aminoimidazole ribonucleotide biosynthesis II: 5, 5
- 5-aminoimidazole ribonucleotide biosynthesis I: 5, 5
- D-galacturonate degradation I: 5, 5
- L-arginine degradation II (AST pathway): 5, 5
- C4 photosynthetic carbon assimilation cycle, NAD-ME type: 5, 4
- C4 photosynthetic carbon assimilation cycle, PEPCK type: 5, 4
- L-lysine biosynthesis III: 5, 7
- UMP biosynthesis I: 5, 7
- UMP biosynthesis III: 5, 7
- L-histidine biosynthesis: 5, 5
- type I lipoteichoic acid biosynthesis (S. aureus): 5, 7
- pyrimidine deoxyribonucleotides de novo biosynthesis IV: 5, 7
- pyrimidine deoxyribonucleotides biosynthesis from CTP: 5, 7
- L-methionine biosynthesis I: 5, 4
- N10-formyl-tetrahydrofolate biosynthesis: 5, 6
- folate transformations II: 5, 6
- sucrose biosynthesis I (from photosynthesis): 5, 7
- ppGpp biosynthesis: 5, 4
- sucrose biosynthesis II: 5, 6
- glycogen degradation II: 5, 5
- L-ascorbate degradation II (bacterial, aerobic): 5, 9
- L-ascorbate degradation I (bacterial, anaerobic): 5, 10
- pyridoxal 5'-phosphate salvage I: 5, 3
- pyridoxal 5'-phosphate salvage II (plants): 5, 3
- 4-amino-2-methyl-5-diphosphomethylpyrimidine biosynthesis II: 5, 4
- lipid IVA biosynthesis (P. gingivalis): 5, 5
- CDP-diacylglycerol biosynthesis II: 4, 4
- phosphopantothenate biosynthesis I: 4, 4
- 3-methylbutanol biosynthesis (engineered): 4, 4
- 2-methylcitrate cycle II: 4, 4
- 1-butanol autotrophic biosynthesis (engineered): 4, 5
- N-acetyl-D-galactosamine degradation: 4, 7
- D-galactosamine and N-acetyl-D-galactosamine degradation: 4, 7
- 1,3-propanediol biosynthesis (engineered): 4, 5
- gallate degradation III (anaerobic): 4, 5
- ethanolamine utilization: 4, 6
- L-valine biosynthesis: 4, 9
- L-isoleucine biosynthesis I (from threonine): 4, 8
- 3-hydroxypropanoate/4-hydroxybutanate cycle: 4, 5
- purine deoxyribonucleosides degradation I: 4, 2
- adenine and adenosine salvage III: 4, 4
- S-adenosyl-L-methionine salvage I: 4, 4
- nucleoside and nucleotide degradation (archaea): 4, 3
- anaerobic energy metabolism (invertebrates, cytosol): 4, 6
- D-galactose degradation I (Leloir pathway): 4, 4
- glycogen degradation I: 4, 5
- L-tryptophan biosynthesis: 4, 4
- urea cycle: 4, 5
- L-arginine biosynthesis I (via L-ornithine): 4, 5
- L-carnitine degradation I: 4, 4
- CDP-diacylglycerol biosynthesis I: 4, 4
- CMP-3-deoxy-D-manno-octulosonate biosynthesis: 4, 4
- L-methionine biosynthesis II (plants): 4, 4
- pyrimidine deoxyribonucleosides salvage: 4, 3
- UDP-N-acetylmuramoyl-pentapeptide biosynthesis III (meso-diaminopimelate containing): 4, 5
- D-fructuronate degradation: 4, 4
- siroheme biosynthesis: 4, 2
- flavin biosynthesis I (bacteria and plants): 4, 4
- flavin biosynthesis III (fungi): 4, 4
- thiazole component of thiamine diphosphate biosynthesis I: 4, 3
- superpathway of glyoxylate cycle and fatty acid degradation: 4, 6
- incomplete reductive TCA cycle: 4, 9
- D-galactarate degradation I: 4, 6
- guanosine ribonucleotides de novo biosynthesis: 4, 4
- glycolate and glyoxylate degradation I: 4, 8
- D-glucarate degradation I: 4, 7
- NAD/NADP-NADH/NADPH cytosolic interconversion (yeast): 4, 4
- glycogen biosynthesis I (from ADP-D-Glucose): 4, 4
- glucose and glucose-1-phosphate degradation: 4, 4
- L-citrulline biosynthesis: 4, 14
- guanosine nucleotides degradation III: 4, 7
- inosine 5'-phosphate degradation: 4, 7
- 2-carboxy-1,4-naphthoquinol biosynthesis: 4, 5
- lipid IVA biosynthesis: 4, 5
- NAD salvage pathway V (PNC V cycle): 4, 4
- NAD salvage pathway II (PNC IV cycle): 4, 3
- lipoate biosynthesis and incorporation (yeast): 4, 2
- tRNA-uridine 2-thiolation and selenation (bacteria): 4, 2
- lipid IVA biosynthesis (P. putida): 4, 5
- lipid IVA biosynthesis (2,3-diamino-2,3-dideoxy-D-glucopyranose-containing): 4, 5
- CDP-diacylglycerol biosynthesis III: 3, 3
- galactitol degradation: 3, 5
- PWY1ZNC-1: 3, 4
- pentose phosphate pathway (partial): 3, 3
- ubiquinol-8 biosynthesis (eukaryotic): 3, 3
- L-selenocysteine biosynthesis I (bacteria): 3, 3
- 2-oxoglutarate decarboxylation to succinyl-CoA: 3, 3
- photosynthetic 3-hydroxybutanoate biosynthesis (engineered): 3, 4
- Entner-Doudoroff pathway II (non-phosphorylative): 3, 5
- fatty acid elongation -- saturated: 3, 2
- drosopterin and aurodrosopterin biosynthesis: 3, 3
- ADP-L-glycero-beta-D-manno-heptose biosynthesis: 3, 3
- 4-deoxy-L-threo-hex-4-enopyranuronate degradation: 3, 3
- UDP-N-acetyl-D-glucosamine biosynthesis I: 3, 3
- formaldehyde oxidation I: 3, 3
- pentose phosphate pathway (oxidative branch) I: 3, 3
- purine nucleobases degradation I (anaerobic): 3, 4
- acetylene degradation: 3, 4
- L-lysine fermentation to acetate and butanoate: 3, 4
- pyruvate fermentation to acetate IV: 3, 5
- pyruvate fermentation to isobutanol (engineered): 3, 8
- L-isoleucine biosynthesis III: 3, 3
- purine deoxyribonucleosides degradation II: 3, 2
- adenine salvage: 3, 4
- adenine and adenosine salvage V: 3, 3
- L-cysteine biosynthesis VI (reverse transsulfuration): 3, 3
- adenosine ribonucleotides de novo biosynthesis: 3, 3
- adenosine deoxyribonucleotides de novo biosynthesis II: 3, 6
- L-arabinose degradation I: 3, 5
- L-homoserine biosynthesis: 3, 4
- dipicolinate biosynthesis: 3, 5
- 3-hydroxypropanoate cycle: 3, 4
- glyoxylate assimilation: 3, 4
- L-isoleucine biosynthesis IV: 3, 3
- adenosylcobalamin salvage from cobalamin: 3, 2
- UTP and CTP dephosphorylation I: 3, 3
- UTP and CTP de novo biosynthesis: 3, 3
- pyrimidine deoxyribonucleosides degradation: 3, 3
- pyrimidine ribonucleosides salvage I: 3, 2
- CMP-8-amino-3,8-dideoxy-D-manno-octulosonate biosynthesis: 3, 3
- D-arabinose degradation I: 3, 3
- pyrimidine deoxyribonucleotide phosphorylation: 3, 2
- D-galactonate degradation: 3, 3
- biotin biosynthesis from 8-amino-7-oxononanoate II: 3, 3
- biotin biosynthesis from 8-amino-7-oxononanoate I: 3, 3
- guanosine deoxyribonucleotides de novo biosynthesis II: 3, 6
- 2,3-dihydroxybenzoate biosynthesis: 3, 4
- dTMP de novo biosynthesis (mitochondrial): 3, 4
- factor 430 biosynthesis: 3, 2
- cob(II)yrinate a,c-diamide biosynthesis I (early cobalt insertion): 3, 2
- flavin biosynthesis II (archaea): 3, 3
- thiazole component of thiamine diphosphate biosynthesis II: 3, 3
- GDP-L-fucose biosynthesis I (from GDP-D-mannose): 3, 2
- bacterial bioluminescence: 3, 3
- fucose degradation: 3, 3
- pyruvate fermentation to propanoate I: 3, 8
- anaerobic energy metabolism (invertebrates, mitochondrial): 3, 7
- stachyose degradation: 3, 4
- photorespiration: 3, 3
- glycine biosynthesis II: 3, 6
- glycine cleavage: 3, 6
- glucosylglycerol biosynthesis: 3, 3
- sucrose degradation II (sucrose synthase): 3, 4
- UDP-N-acetyl-D-glucosamine biosynthesis II: 3, 3
- UDP-N-acetyl-D-galactosamine biosynthesis II: 3, 3
- chitin derivatives degradation: 3, 3
- L-proline biosynthesis I: 3, 3
- tetrahydromonapterin biosynthesis: 3, 3
- guanosine nucleotides degradation II: 3, 6
- heme b biosynthesis II (oxygen-independent): 3, 3
- L-threonine degradation I: 3, 9
- nicotine biosynthesis: 3, 3
- superpathway of nicotine biosynthesis: 3, 3
- superpathway of (Kdo)2-lipid A biosynthesis: 3, 2
- L-lyxose degradation: 3, 6
- GDP-mannose biosynthesis: 3, 4
- NAD(P)/NADPH interconversion: 3, 17
- NAD biosynthesis from 2-amino-3-carboxymuconate semialdehyde: 3, 3
- aerobic respiration III (alternative oxidase pathway): 3, 19
- nitrate reduction X (dissimilatory, periplasmic): 3, 8
- tetrapyrrole biosynthesis II (from glycine): 3, 3
- sucrose degradation IV (sucrose phosphorylase): 3, 3
- L-serine biosynthesis I: 3, 3
- glycogen biosynthesis III (from alpha-maltose 1-phosphate): 3, 3
- thiamine salvage IV (yeast): 3, 3
- thiamine formation from pyrithiamine and oxythiamine (yeast): 3, 3
- allantoin degradation IV (anaerobic): 3, 4
- L-rhamnose degradation I: 3, 3
- guadinomine B biosynthesis: 3, 3
- stearate biosynthesis II (bacteria and plants): 3, 3
- peptidoglycan maturation (meso-diaminopimelate containing): 3, 3
- lipoprotein posttranslational modification: 3, 3
- biotin biosynthesis from 8-amino-7-oxononanoate III: 3, 3
- dipyrromethane cofactor biosynthesis: 3, 1
- pyruvate fermentation to acetoin III: 3, 1
- guanosine nucleotides degradation I: 3, 6
- pyruvate decarboxylation to acetyl CoA: 3, 3
- queuosine biosynthesis: 3, 3
- peptidoglycan recycling II: 3, 3
- lipid A-core biosynthesis (E. coli K-12): 3, 3
- thiamine salvage II: 3, 3
- ketogluconate metabolism: 2, 3
- L-ascorbate biosynthesis VI (engineered pathway): 2, 3
- quinate degradation I: 2, 2
- assimilatory sulfate reduction I: 2, 3
- phosphopantothenate biosynthesis III (archaebacteria): 2, 2
- glycerol degradation V: 2, 2
- citrate lyase activation: 2, 2
- L-selenocysteine biosynthesis II (archaea and eukaryotes): 2, 2
- quinate degradation II: 2, 2
- 3-dehydroquinate biosynthesis I: 2, 4
- acyl carrier protein metabolism: 2, 3
- erythro-tetrahydrobiopterin biosynthesis I: 2, 2
- threo-tetrahydrobiopterin biosynthesis: 2, 2
- CMP-legionaminate biosynthesis I: 2, 2
- superpathway of glycolysis and the Entner-Doudoroff pathway: 2, 2
- PWY-8254: 2, 1
- chitin degradation to ethanol: 2, 3
- ethanol degradation II: 2, 2
- acetate and ATP formation from acetyl-CoA I: 2, 3
- methanogenesis from acetate: 2, 3
- pyruvate fermentation to acetate II: 2, 3
- pyruvate fermentation to (S)-acetoin: 2, 7
- pyruvate fermentation to hexanol (engineered): 2, 1
- acetyl-CoA fermentation to butanoate: 2, 3
- 2-deoxy-D-ribose degradation II: 2, 3
- L-glutamate degradation V (via hydroxyglutarate): 2, 3
- PWY66-429: 2, 3
- L-cysteine biosynthesis I: 2, 3
- 4-aminobenzoate biosynthesis: 2, 3
- adenine and adenosine salvage II: 2, 2
- autoinducer AI-2 biosynthesis I: 2, 2
- autoinducer AI-2 biosynthesis II (Vibrio): 2, 2
- adenine and adenosine salvage I: 2, 2
- (aminomethyl)phosphonate degradation: 2, 2
- glyphosate degradation III: 2, 2
- sulfate activation for sulfonation: 2, 3
- adenosine deoxyribonucleotides de novo biosynthesis: 2, 5
- L-arginine degradation III (arginine decarboxylase/agmatinase pathway): 2, 3
- putrescine biosynthesis I: 2, 3
- inosine-5'-phosphate biosynthesis II: 2, 2
- inosine-5'-phosphate biosynthesis III: 2, 2
- inosine-5'-phosphate biosynthesis I: 2, 2
- L-threonine degradation II: 2, 2
- pyruvate fermentation to ethanol II: 2, 2
- pyruvate fermentation to ethanol I: 2, 3
- trehalose degradation VI (periplasmic): 2, 3
- allantoin degradation to ureidoglycolate II (ammonia producing): 2, 2
- putrescine degradation I: 2, 2
- spermidine biosynthesis III: 2, 3
- nitric oxide biosynthesis II (mammals): 2, 2
- L-glutamate degradation II: 2, 2
- L-asparagine degradation III (mammalian): 2, 4
- L-aspartate degradation II: 2, 2
- superpathway of L-aspartate and L-asparagine biosynthesis: 2, 4
- platensimycin biosynthesis: 2, 4
- 3-dehydroquinate biosynthesis II (archaea): 2, 4
- grixazone biosynthesis: 2, 4
- spermidine biosynthesis II: 2, 4
- ectoine biosynthesis: 2, 4
- L-methionine biosynthesis IV: 2, 4
- norspermidine biosynthesis: 2, 4
- beta-D-glucuronide and D-glucuronate degradation: 2, 2
- trehalose degradation IV: 2, 2
- biotin-carboxyl carrier protein assembly: 2, 3
- L-isoleucine biosynthesis V: 2, 2
- L-isoleucine biosynthesis II: 2, 2
- L-alanine biosynthesis I: 2, 2
- superoxide radicals degradation: 2, 4
- reactive oxygen species degradation: 2, 4
- CMP phosphorylation: 2, 2
- citrate degradation: 2, 3
- superpathway of adenosylcobalamin salvage from cobinamide I: 2, 2
- adenosylcobalamin biosynthesis from adenosylcobinamide-GDP II: 2, 2
- adenosylcobalamin biosynthesis from adenosylcobinamide-GDP I: 2, 2
- superpathway of adenosylcobalamin salvage from cobinamide II: 2, 2
- homocysteine and cysteine interconversion: 2, 2
- pyrimidine ribonucleosides salvage III: 2, 4
- pyrimidine ribonucleosides salvage II: 2, 4
- pyrimidine ribonucleosides degradation: 2, 2
- 2'-deoxy-alpha-D-ribose 1-phosphate degradation: 2, 2
- purine deoxyribonucleosides salvage: 2, 1
- L-glucose degradation: 2, 2
- 3,6-anhydro-alpha-L-galactopyranose degradation: 2, 2
- coenzyme A biosynthesis II (eukaryotic): 2, 2
- coenzyme A biosynthesis I (prokaryotic): 2, 2
- guanosine deoxyribonucleotides de novo biosynthesis I: 2, 5
- vanchrobactin biosynthesis: 2, 2
- sophorosyloxydocosanoate deacetylation: 2, 1
- tetrahydrofolate biosynthesis: 2, 3
- hydrogen to dimethyl sulfoxide electron transfer: 2, 10
- formate to dimethyl sulfoxide electron transfer: 2, 11
- dTDP-D-olivose, dTDP-D-oliose and dTDP-D-mycarose biosynthesis: 2, 2
- dTDP-D-desosamine biosynthesis: 2, 2
- dTDP-D-forosamine biosynthesis: 2, 2
- dTDP-beta-L-4-epi-vancosamine biosynthesis: 2, 2
- dTDP-L-rhamnose biosynthesis: 2, 2
- dTDP-D-beta-fucofuranose biosynthesis: 2, 2
- dTDP-4-O-demethyl-beta-L-noviose biosynthesis: 2, 2
- dTDP-alpha-D-mycaminose biosynthesis: 2, 2
- dTDP-N-acetylthomosamine biosynthesis: 2, 2
- dTDP-D-ravidosamine and dTDP-4-acetyl-D-ravidosamine biosynthesis: 2, 2
- dTDP-6-deoxy-alpha-D-allose biosynthesis: 2, 2
- dTDP-beta-L-digitoxose biosynthesis: 2, 2
- dTDP-L-megosamine biosynthesis: 2, 2
- dTDP-L-daunosamine biosynthesis: 2, 2
- dTDP-3-acetamido-3,6-dideoxy-alpha-D-glucose biosynthesis: 2, 2
- dTDP-3-acetamido-alpha-D-fucose biosynthesis: 2, 2
- dTDP-L-mycarose biosynthesis: 2, 2
- dTDP-N-acetylviosamine biosynthesis: 2, 2
- dTDP-L-olivose biosynthesis: 2, 2
- pyrimidine deoxyribonucleotides dephosphorylation: 2, 2
- polyphosphate metabolism: 2, 3
- nitrate reduction III (dissimilatory): 2, 9
- D-galactose detoxification: 2, 2
- UDP-alpha-D-glucose biosynthesis I: 2, 3
- sucrose degradation III (sucrose invertase): 2, 2
- trehalose degradation I (low osmolarity): 2, 2
- trehalose degradation V: 2, 2
- trehalose degradation II (cytosolic): 2, 3
- GDP-glucose biosynthesis: 2, 2
- N-acetylglucosamine degradation I: 2, 2
- L-glutamate biosynthesis I: 2, 12
- glutathione biosynthesis: 2, 2
- L-Ndelta-acetylornithine biosynthesis: 2, 2
- L-ornithine biosynthesis II: 2, 2
- glycerol degradation I: 2, 2
- glycolate and glyoxylate degradation II: 2, 5
- glycerophosphodiester degradation: 2, 3
- glycine betaine degradation I: 2, 4
- methylglyoxal degradation I: 2, 2
- PWY-5386-1: 2, 2
- 6-hydroxymethyl-dihydropterin diphosphate biosynthesis I: 2, 2
- 6-hydroxymethyl-dihydropterin diphosphate biosynthesis III (Chlamydia): 2, 2
- guanine and guanosine salvage: 2, 3
- 3,8-divinyl-chlorophyllide a biosynthesis II (anaerobic): 2, 2
- S-adenosyl-L-methionine cycle II: 2, 2
- L-methionine biosynthesis III: 2, 1
- L-threonine biosynthesis: 2, 2
- Entner-Doudoroff shunt: 2, 2
- UDP-N-acetyl-D-galactosamine biosynthesis III: 2, 2
- (Kdo)2-lipid A biosynthesis I: 2, 2
- N-end rule pathway I (prokaryotic): 2, 1
- fatty acid biosynthesis initiation I: 2, 4
- beta-1,4-D-mannosyl-N-acetyl-D-glucosamine degradation: 2, 3
- beta-(1,4)-mannan degradation: 2, 3
- 1,5-anhydrofructose degradation: 2, 2
- NAD phosphorylation and transhydrogenation: 2, 3
- NAD phosphorylation and dephosphorylation: 2, 3
- aerobic respiration I (cytochrome c): 2, 17
- NADH to cytochrome bd oxidase electron transfer I: 2, 18
- NADH to cytochrome bo oxidase electron transfer I: 2, 15
- NAD salvage pathway III (to nicotinamide riboside): 2, 3
- N-acetylneuraminate and N-acetylmannosamine degradation I: 2, 2
- PWY-8187: 2, 2
- L-citrulline degradation: 2, 4
- oxalate degradation II: 2, 2
- CO2 fixation into oxaloacetate (anaplerotic): 2, 2
- C4 photosynthetic carbon assimilation cycle, NADP-ME type: 2, 2
- chitin biosynthesis: 2, 2
- L-cysteine biosynthesis IX (Trichomonas vaginalis): 2, 2
- cardiolipin biosynthesis II: 2, 3
- phosphatidylglycerol biosynthesis II (non-plastidic): 2, 3
- phosphatidylglycerol biosynthesis I (plastidic): 2, 3
- cardiolipin biosynthesis III: 2, 3
- cardiolipin biosynthesis I: 2, 3
- phosphatidylethanolamine biosynthesis I: 2, 2
- starch degradation V: 2, 2
- phosphatidylcholine acyl editing: 2, 2
- heme b biosynthesis I (aerobic): 2, 2
- heme b biosynthesis V (aerobic): 2, 2
- hydrogen to fumarate electron transfer: 2, 9
- glycerol-3-phosphate to fumarate electron transfer: 2, 8
- canavanine biosynthesis: 2, 2
- pyruvate to cytochrome bd oxidase electron transfer: 2, 6
- pyruvate to cytochrome bo oxidase electron transfer: 2, 3
- two-component alkanesulfonate monooxygenase: 2, 3
- thiamine diphosphate biosynthesis II (Bacillus): 2, 2